One subsystem of biomass (sysbiolux/ISB705MetabolicNetworkModeling), a genome-scale metabolic model of Homo sapiens: 29 reactions and 28 genes.

1. Isoleucine Transaminase, EC 2.6.1.42
   Oxoglutaric acid + L-Isoleucine ⇌ 3-Methyl-2-Oxovaleric Acid + L-Glutamic acid  (cytosol)
   Genes: BCAT2
   KEGG R02199; MetaNetX MNXR96228

2. Leucine Transaminase, EC 2.6.1.42, 2.6.1.6, 2.6.1.67
   Oxoglutaric acid + L-Leucine ⇌ L-Glutamic acid + Ketoleucine  (cytosol)
   Genes: BCAT2
   KEGG R01090; MetaNetX MNXR96229

3. Valine Transaminase, EC 2.6.1.42, 2.6.1.6
   Oxoglutaric acid + L-Valine ⇌ alpha-Ketoisovaleric acid + L-Glutamic acid  (cytosol)
   Genes: BCAT2
   KEGG R01214; MetaNetX MNXR96230

4. "L-3-Aminoisobutyrate Transaminase, Mitochondrial", EC 2.6.1.40
   2-Methyl-3-oxopropanoic acid + L-Glutamic acid ⇌ Oxoglutaric acid + (S)-b-aminoisobutyric acid  (mitochondrion)
   Genes: ABAT or ABAT
   MetaNetX MNXR94853

5. "Isoleucine Transaminase, Mitochondrial", EC 2.6.1.42
   Oxoglutaric acid + L-Isoleucine ⇌ L-Glutamic acid + 3-Methyl-2-Oxovaleric Acid  (mitochondrion)
   Genes: BCAT2
   KEGG R02199; MetaNetX MNXR96228

6. 2-Oxoisovalerate Dehydrogenase (Acylating, EC 1.2.1.-, 1.2.1.25
   NAD + CoA + 3-Methyl-2-Oxovaleric Acid → NADH + CO2 + 2-Methylbutyryl-CoA  (mitochondrion)
   Genes: (DBT) and (BCKDHB and BCKDHA) and (DLD) or (DBT) and (DLD) and (BCKDHB and BCKDHA)
   MetaNetX MNXR102174

7. "Acyl Coenzyme A Dehydrogenase (2-Methylbutanoyl Coenzyme A), Mitochondrial", EC 1.3.99.3
   2-Methylbutyryl-CoA + FAD → Tiglyl-CoA + FADH  (mitochondrion)
   Genes: ACADSB or ACADM
   MetaNetX MNXR95306

8. "2-Methylprop-2-Enoyl Coenzyme A (2-Methylbut-2-Enoyl Coenzyme A), Mitochondrial", EC 4.2.1.17
   H2O + Tiglyl-CoA ⇌ 2-Methyl-3-hydroxybutyryl-CoA  (mitochondrion)
   Genes: ECHS1 or (HADHA and HADHB)
   KEGG R04204; MetaNetX MNXR97894

9. "3-Hydroxyacyl Coenzyme A Dehydrogenase (2-Methylacetoacetyl Coenzyme A), Mitochondrial", EC 1.1.1.178, 1.1.1.35
   NAD + 2-Methyl-3-hydroxybutyryl-CoA ⇌ Hydrogen Ion + NADH + 2-Methylacetoacetyl-CoA  (mitochondrion)
   Genes: HSD17B10 or EHHADH or HADH
   KEGG R04203; MetaNetX MNXR100550

10. "Acetyl Coenzyme A C-Acetyltransferase, Mitochondrial", EC 2.3.1.16, 2.3.1.9
   CoA + 2-Methylacetoacetyl-CoA ⇌ Acetyl-CoA + Propionyl-CoA  (mitochondrion)
   Genes: ACAT1 or HADHB or ACAA2
   KEGG R00927; MetaNetX MNXR95195

11. "3-Hydroxyisobutyrate Dehydrogenase, Mitochondrial", EC 1.1.1.31
   NAD + (S)-3-Hydroxyisobutyric acid ⇌ Hydrogen Ion + NADH + 2-Methyl-3-oxopropanoic acid  (mitochondrion)
   Genes: HIBADH
   KEGG R02047; MetaNetX MNXR100634

12. "Malonate-Semialdehyde Dehydrogenase (Acetylating), Mitochondrial", EC 1.2.1.18
   NAD + CoA + 2-Methyl-3-oxopropanoic acid → Hydrogen Ion + NADH + R-Methylmalonyl-CoA  (mitochondrion)
   MetaNetX MNXR101668

13. "Methylmalonyl Coenzyme A Decarboxylase, Mitochondrial", EC 4.1.1.41, 4.1.1.9
   Hydrogen Ion + Methylmalonyl-CoA → CO2 + Propionyl-CoA  (mitochondrion)
   Genes: MLYCD
   KEGG R00923; MetaNetX MNXR101656

14. Methylmalonyl Coenzyme A Epimerase/Racemase, EC 5.1.99.1
   R-Methylmalonyl-CoA ⇌ Methylmalonyl-CoA  (mitochondrion)
   Genes: MCEE
   KEGG R02765; MetaNetX MNXR101657

15. Methylmalonyl Coenzyme A Mutase, EC 5.4.99.2
   R-Methylmalonyl-CoA ⇌ Succinyl-CoA  (mitochondrion)
   Genes: MMUT
   KEGG R00833; MetaNetX MNXR101661

16. 3-Oxoacid Coa-Transferase, EC 2.8.3.5
   Acetoacetic acid + Succinyl-CoA → Acetoacetyl-CoA + Succinic acid  (mitochondrion)
   Genes: OXCT1 or OXCT2
   KEGG R00410; MetaNetX MNXR102148

17. Methylmalonate-Semialdehyde Dehydrogenase, EC 1.2.1.27
   NAD + CoA + 2-Methyl-3-oxopropanoic acid → NADH + CO2 + Propionyl-CoA  (mitochondrion)
   Genes: ALDH6A1
   KEGG R00922; MetaNetX MNXR101662

18. "Leucine Transaminase, Mitochondrial", EC 2.6.1.42, 2.6.1.6, 2.6.1.67
   Oxoglutaric acid + L-Leucine ⇌ L-Glutamic acid + Ketoleucine  (mitochondrion)
   Genes: BCAT2
   KEGG R01090; MetaNetX MNXR96229

19. 2-Oxoisovalerate Dehydrogenase (Acylating, EC 1.2.1.-, 1.2.1.25
   NAD + CoA + Ketoleucine → NADH + CO2 + Isovaleryl-CoA  (mitochondrion)
   Genes: (DBT) and (BCKDHB and BCKDHA) and (DLD) or (DBT) and (DLD) and (BCKDHB and BCKDHA)
   KEGG R01651; MetaNetX MNXR102172

20. "Acyl Coenzyme A Dehydrogenase (Isovaleryl Coenzyme A), Mitochondrial", EC 1.3.8.4, 1.3.8.7, 1.3.99.10
   FAD + Isovaleryl-CoA → FADH + 3-Methylcrotonyl-CoA  (mitochondrion)
   Genes: IVD
   KEGG R04095; MetaNetX MNXR95318

21. "Methylcrotonoyl Coenzyme A Carboxylase, Mitochondrial", EC 6.4.1.4
   ATP + Hydrogen carbonate + 3-Methylcrotonyl-CoA → Hydrogen Ion + ADP + Phosphate + 3-Methylglutaconyl-CoA  (mitochondrion)
   Genes: MCCC1 and MCCC2
   KEGG R04138; MetaNetX MNXR101411

22. "Methylglutaconyl Coenzyme A Hydratase (Reversible), Mitochondrial", EC 4.2.1.18
   H2O + 3-Methylglutaconyl-CoA ⇌ 3-Hydroxy-3-methylglutaryl-CoA  (mitochondrion)
   Genes: AUH
   MetaNetX MNXR101513

23. "3-Methylbutanoyl Coenzyme A: (Acceptor) 2, 3-Oxidoreductase Valine, Leucine And Isoleucine Degradation"
   Isovaleryl-CoA + Ubiquinone-1 → 3-Methylcrotonyl-CoA + QH2  (mitochondrion)
   Genes: ACADM or IVD

24. "Valine Transaminase, Mitochondiral", EC 2.6.1.42
   Oxoglutaric acid + L-Valine ⇌ L-Glutamic acid + alpha-Ketoisovaleric acid  (mitochondrion)
   Genes: BCAT2

25. 2-Oxoisovalerate Dehydrogenase (Acylating, EC 1.2.1.25
   NAD + CoA + alpha-Ketoisovaleric acid → NADH + CO2 + Isobutyryl-CoA  (mitochondrion)
   Genes: (DBT) and (BCKDHB and BCKDHA) and (DLD) or (DBT) and (DLD) and (BCKDHB and BCKDHA)
   KEGG R01210; MetaNetX MNXR102173

26. "2-Methylpropanoyl Coenzyme A:Oxygen 2, 3-Oxidoreductase Valine, Leucine And Isoleucine Degradation"
   Ubiquinone-1 + Isobutyryl-CoA → QH2 + Methacrylyl-CoA  (mitochondrion)
   Genes: ACADS

27. "3-Hydroxyacyl Coenzyme A Dehydratase (3-Hydroxyisobutyryl Coenzyme A), Mitochondrial", EC 4.2.1.17
   H2O + Methacrylyl-CoA ⇌ (S)-3-Hydroxyisobutyryl Coenzyme A  (mitochondrion)
   Genes: ECHS1 or (HADHA and HADHB)
   KEGG R04224; MetaNetX MNXR97885

28. "3-Hydroxyisobutyryl Coenzyme A Hydrolase, Mitochondrial", EC 3.1.2.4
   H2O + (S)-3-Hydroxyisobutyryl Coenzyme A → Hydrogen Ion + CoA + (S)-3-Hydroxyisobutyric acid  (mitochondrion)
   MetaNetX MNXR94891

29. "(S)-3-Hydroxyisobutyryl Coenzyme A Hydro-Lyase Valine, Leucine And Isoleucine Degradation"
   H2O + Methacrylyl-CoA → 3-Hydroxyisobutyryl Coenzyme A  (mitochondrion)
   Genes: HADHA and EHHADH and ECHS1

Genes: ABAT, ACAT1, HADHB, ACAA2, ACADSB, ACADM, IVD, ECHS1, HADHA, HSD17B10, EHHADH, HADH, HIBADH, BCAT2, MCCC1, MCCC2, AUH, MLYCD, MCEE, MMUT, OXCT1, OXCT2, DBT, BCKDHB, BCKDHA, DLD, ACADS, ALDH6A1

Subsystem: Valine, leucine, and isoleucine metabolism